molybdenum cofactor biosynthesis in an organism or community that the file does not name
Subsystem of bsubtilis (hollowjellyfish0405/GEM-Analysis-gapseq-AlphaGEM-Zebrafish), a genome-scale metabolic model of an organism or community that the file does not name. It holds 3 reactions and 49 genes.

1. ATP phosphohydrolase (protein-secreting) (rxn00062_c0), EC 7.1.2.2, 3.6.3.14
   H2O + ATP → Phosphate + H+ + ADP  (cytosol)
   Genes: ((sp_C0SP98_C0SP98 or sp_O05519_O05519 or sp_O06476_O06476 or sp_O06967_O06967 or sp_O07549_O07549 or sp_O07550_O07550 or sp_O31502_O31502 or sp_O31658_O31658 or sp_O31707_O31707 or sp_O31708_O31708 or sp_O31716_O31716 or sp_O32151_O32151 or sp_O34512_O34512 or sp_P23445_P23445 or sp_P24136_P24136 or sp_P24137_P24137 or sp_P26905_P26905 or sp_P36947_P36947 or sp_P42064_P42064 or sp_P42954_P42954 or sp_P45861_P45861 or sp_P54537_P54537 or sp_P54718_P54718 or sp_P54954_P54954 or sp_P68579_P68579 or sp_P71021_P71021 or sp_P80866_P80866 or sp_P94440_P94440 or sp_Q45460_Q45460) and (sp_O32081_O32081 or sp_P37808_P37808) and sp_P37809_P37809 and sp_P37810_P37810 and sp_P37812_P37812 and (sp_P46341_P46341 or sp_P46342_P46342) and (sp_P54719_P54719 or sp_P71082_P71082 or sp_P94367_P94367) and sp_P94366_P94366) or sp_O35013_O35013 or sp_Q796Z1_Q796Z1

2. ABC-type manganese permease complex (rxn05149_c0), EC 3.6.3.35, 3.A.1.15.-, 7.2.2.c
   H2O [cytosol] + ATP [cytosol] + Mn2+ [extracellular space] → Phosphate [cytosol] + H+ [cytosol] + ADP [cytosol] + Mn2+ [cytosol]
   Genes: ((sp_O05519_O05519 or sp_O06476_O06476 or sp_O31716_O31716 or sp_O34512_O34512 or sp_P36947_P36947) and sp_P94360_P94360 and sp_P94366_P94366) or sp_O34840_O34840 or sp_O34966_O34966 or sp_P39636_P39636 or sp_P42308_P42308 or sp_P55069_P55069

3. ATP phosphohydrolase (molybdate-importing) (rxn05619_c0), EC 3.6.3.29, 3.A.1.8.-
   H2O [cytosol] + ATP [cytosol] + Molybdate [extracellular space] → Phosphate [cytosol] + H+ [cytosol] + ADP [cytosol] + Molybdate [cytosol]
   Genes: ((sp_O05519_O05519 or sp_O06476_O06476 or sp_O31716_O31716 or sp_O34512_O34512 or sp_P36947_P36947) and sp_P94360_P94360 and sp_P94366_P94366) or sp_P40410_P40410